One subsystem of Model Exported from COBRA Toolbox (emilpaulitz/PCM), a genome-scale metabolic model of an organism or community that the file does not name: 4 reactions and 7 genes.

1. ATP:D-glucose 6-phosphotransferase, EC 2.7.1.1, 2.7.1.2
   Adenosine 5-triphosphate + Glucose + H+, proton => Adenosine 5-diphosphate + D-Glucose 6-phosphate  (chloroplast)
   Genes: CFC21_014342 or CFC21_014344 or CFC21_014346 or CFC21_020634

2. alpha-D-glucose 1,6-phosphomutase, EC 5.4.2.2
   2 H+, proton + Glucose 1-phosphate <=> D-Glucose 6-phosphate  (chloroplast)
   Genes: CFC21_056434

3. Phosphoglucomutase, EC 5.4.2.2
   beta-D-glucose 6-phosphate <=> Glucose 1-phosphate  (chloroplast)
   Genes: CFC21_056434 or lcl_CM022221.1_prot_KAF7047511.1_617 or lcl_CM022222.1_prot_KAF7052336.1_577
   KEGG R08639

4. D-glucono-1,5-lactone lactonohydrolase, EC 3.1.1.17
   H2O, water + D-Glucono-1,5-lactone => D-Gluconic acid  (chloroplast)
   Note: Evidence and GPR from Uniprot or BRENDA

Genes: CFC21_014342, CFC21_014344, CFC21_014346, CFC21_020634, CFC21_056434, lcl_CM022221.1_prot_KAF7047511.1_617, lcl_CM022222.1_prot_KAF7052336.1_577

Subsystem: MetaCyc:glucose and glucose-1-phosphate degradation